One subsystem of 618.3 (emmamglass/ProbioticsAndWomensHealth), a genome-scale metabolic model of Serratia odorifera: 14 reactions and 19 genes.
The model file names no subsystems; reactions are grouped by the subsystem or pathway that their identifiers have in BiGG, VMH, KEGG or MetaCyc, so a group may be only a fragment of its pathway.
The model names genes by KEGG entries, such as lpil:LIP_0154. These are probably homologs, not this organism's own genes.

1. 5-Formyltetrahydrofolate Cyclo-Ligase, EC 6.3.3.2
   5-Formyltetrahydrofolate + ATP → 5-10-Methenyltetrahydrofolate + ADP + Phosphate  (cytosol)
   Genes: lpil:LIP_0154 or thep:DYI95_002260 or lcn:C270_04450 or sof:NCTC11214_02698

2. Methenyltetrahydrofolate Cyclohydrolase, EC 3.5.4.9
   10-Formyltetrahydrofolate + H+ ⇌ H2O + 5-10-Methenyltetrahydrofolate  (cytosol)
   Genes: sof:NCTC11214_00321

3. Methylenetetrahydrofolate Dehydrogenase (Nadp+), EC 1.5.1.5
   NADPH + 5-10-Methenyltetrahydrofolate ⇌ NADP + 5-10-Methylenetetrahydrofolate  (cytosol)
   Genes: sof:NCTC11214_00321

4. 5-Methyltetrahydrofolate:Nad+ Oxidoreductase, EC 1.5.1.20
   NADH + H+ + 5-10-Methylenetetrahydrofolate ⇌ 5-Methyltetrahydrofolate + NAD  (cytosol)
   Genes: sof:NCTC11214_01519 or bbar:RHAL1_02630

5. 5,10-methylenetetrahydrofolate reductase (FADH)-(NADP), EC 1.5.1.20
   NADPH + H+ + 5-10-Methylenetetrahydrofolate ⇌ NADP + 5-Methyltetrahydrofolate  (cytosol)
   Genes: sof:NCTC11214_01519 or bbar:RHAL1_02630

6. N2-Formyl-N1-(5-phospho-D-ribosyl)glycinamide formyltransferase, EC 2.1.2.2
   N-Formyl-GAR + 2 H+ + Tetrahydrofolate ⇌ H2O + 5-10-Methenyltetrahydrofolate + GAR  (cytosol)
   Genes: sof:NCTC11214_03979 or sof:NCTC11214_03139

7. 10-Formyltetrahydrofolate:L-methionyl-tRNA N-formyltransferase, EC 2.1.2.9
   L-Methionyl-tRNA + 10-Formyltetrahydrofolate ⇌ N-Formylmethionyl-tRNA + H+ + Tetrahydrofolate  (cytosol)
   Genes: para:BTO02_28405 or eat:EAT1b_2867 or smaf:D781_4237 or gqu:AWC35_13290 or sof:NCTC11214_01250

8. 5,6,7,8-Tetrahydrofolate:NAD+ oxidoreductase, EC 1.5.1.3
   NADH + H+ + Dihydrofolate ⇌ NAD + Tetrahydrofolate  (cytosol)
   Genes: smar:SM39_2018 or sof:NCTC11214_00815 or this:HZT40_08735

9. 5,6,7,8-tetrahydrofolate:NADP+ oxidoreductase, EC 1.5.1.3
   NADP + Tetrahydrofolate ⇌ NADPH + H+ + Dihydrofolate  (cytosol)
   Genes: smar:SM39_2018 or sof:NCTC11214_00815 or this:HZT40_08735

10. Dihydrofolate:NAD+ oxidoreductase, EC 1.5.1.3
   NAD + Dihydrofolate ⇌ NADH + H+ + Folate  (cytosol)
   Genes: sof:NCTC11214_00815 or this:HZT40_08735

11. 5,6,7,8-Tetrahydrofolate:Nadp+ Oxidoreductase, EC 1.5.1.3
   Folate + 2 NADPH + 2 H+ ⇌ 2 NADP + Tetrahydrofolate  (cytosol)
   Genes: sof:NCTC11214_00815 or this:HZT40_08735

12. 5,6,7,8-Tetrahydrofolate:NAD+ oxidoreductase, EC 1.5.1.3
   2 NAD + Tetrahydrofolate ⇌ 2 NADH + 2 H+ + Folate  (cytosol)
   Genes: sof:NCTC11214_00815 or this:HZT40_08735

13. Dihydrofolate:NADP+ oxidoreductase, EC 1.5.1.3
   NADP + Dihydrofolate ⇌ NADPH + H+ + Folate  (cytosol)
   Genes: sof:NCTC11214_00815 or this:HZT40_08735

14. RXN-6321, EC 2.1.2.10
   H+ + 5-Formyltetrahydrofolate → H2O + 5-10-Methenyltetrahydrofolate  (cytosol)
   Genes: sof:NCTC11214_02706 or msd:MYSTI_06963

Genes: lpil:LIP_0154, thep:DYI95_002260, lcn:C270_04450, sof:NCTC11214_02698, sof:NCTC11214_00321, para:BTO02_28405, eat:EAT1b_2867, smaf:D781_4237, gqu:AWC35_13290, sof:NCTC11214_01250, sof:NCTC11214_02706, msd:MYSTI_06963, sof:NCTC11214_03979, sof:NCTC11214_03139, smar:SM39_2018, sof:NCTC11214_00815, this:HZT40_08735, sof:NCTC11214_01519, bbar:RHAL1_02630

Subsystem: One carbon pool by folate